Tetrahydrobiopterin metabolism in Rudanella lutea DSM 19387
Subsystem of AGORA 1.03 Rudanella lutea DSM 19387, a genome-scale metabolic model of Rudanella lutea DSM 19387. It holds 3 reactions and 4 genes.

1. GTP Cyclohydrolase I (GTPCI), EC 3.5.4.16
   GTP + H2O => 7,8-dihydroneopterin 3-triphosphate(4-) + Formate + H+  (cytosol)
   Genes: 1089547.3.peg.115

2. 6-Pyruvoyltetrahydropterin Synthase (PTHPS), EC 4.2.3.12
   7,8-dihydroneopterin 3-triphosphate(4-) => 6-pyruvoyl-5,6,7,8-tetrahydropterin + triphosphate(5-)  (cytosol)
   Genes: g.29244.CDS.3798 or g.29244.CDS.174

3. Tetrahydrobiopterin-4A-Carbinolamine Dehydratase (THBPT4ACAMDASE)
   4a-hydroxytetrahydrobiopterin => 6,7-dihydrobiopterin + H2O  (cytosol)
   Genes: g.29244.CDS.733